Reactions with no subsystem in an organism or community that the file does not name (part 39 of 167)
Subsystem of consensus_com (YunliEricHsieh/IMIC), a genome-scale metabolic model of an organism or community that the file does not name. It holds 47517 reactions and 12005 genes.

- MNXM66 + MNXM5746 => MNXM727276 + MNXM9621 in the cytosol_7. MNXR136207_c7, encoded by HLX49_RS11535.
- MNXM3 + MNXM727276 + MNXM4587 => MNXM11 + MNXM728294 + MNXM5742 in the cytosol_7. MNXR134819_c7, encoded by HLX49_RS00815 or HLX49_RS06820 or HLX49_RS07370 or HLX49_RS07620 or HLX49_RS08420 or HLX49_RS10385 or HLX49_RS10390.
- MNXM66 + MNXM5742 => MNXM727276 + MNXM9603 in the cytosol_7. MNXR136203_c7, encoded by HLX49_RS11535.
- MNXM3 + MNXM727276 + MNXM734130 => MNXM11 + MNXM728294 + MNXM5741 in the cytosol_7. MNXR134820_c7, encoded by HLX49_RS00815 or HLX49_RS06820 or HLX49_RS07370 or HLX49_RS07620 or HLX49_RS08420 or HLX49_RS10385 or HLX49_RS10390.
- MNXM66 + MNXM5741 => MNXM727276 + MNXM9620 in the cytosol_7. MNXR136202_c7, encoded by HLX49_RS11535.
- MNXM727276 + MNXM733979 => MNXM1104266 + MNXM738155 in the cytosol_7. MNXR111670_c7, encoded by HLX49_RS00580 or HLX49_RS03045 or HLX49_RS09485 or HLX49_RS10375.
- MNXM1104266 + MNXM1104405 => MNXM727276 + MNXM91783 in the cytosol_7. MNXR111520_c7, encoded by HLX49_RS00580 or HLX49_RS03045 or HLX49_RS09485 or HLX49_RS10375.
- MNXM727276 + MNXM738151 => MNXM1 + MNXM1104266 + MNXM1104459 in the cytosol_7. MNXR111674_c7, encoded by HLX49_RS00580 or HLX49_RS03045 or HLX49_RS09485 or HLX49_RS10375.
- MNXM1104266 + MNXM1106061 => MNXM727276 + MNXM739237 in the cytosol_7. MNXR111536_c7, encoded by HLX49_RS00580 or HLX49_RS03045 or HLX49_RS09485 or HLX49_RS10375.
- MNXM3 + MNXM727276 + MNXM750 => MNXM1 + MNXM11 + MNXM728294 + MNXM1093479 in the cytosol_7. MNXR191037_c7, encoded by HLX49_RS00815 or HLX49_RS06820 or HLX49_RS07370 or HLX49_RS07620 or HLX49_RS08420 or HLX49_RS10385 or HLX49_RS10390.
- 2 H2O + MNXM1 + MNXM5613 => MNXM729302 + MNXM1105732 in the cytosol_7. MNXR145814_c7, encoded by HLX49_RS08170.
- MNXM1105732 + MNXM142 => H2O + MNXM1092536 in the cytosol_7. MNXR154652_c7_r, encoded by HLX49_RS05375.
- H2O + MNXM1092536 => MNXM1105732 + MNXM142 in the cytosol_7. MNXR154652_c7, encoded by HLX49_RS05375.
- MNXM1105732 + MNXM29 => H2O + MNXM1092540 in the cytosol_7. MNXR154654_c7_r, encoded by HLX49_RS05375.
- H2O + MNXM1092540 => MNXM1105732 + MNXM29 in the cytosol_7. MNXR154654_c7, encoded by HLX49_RS05375.
- MNXM741173 + MNXM1105732 => H2O + MNXM8263 in the cytosol_7. MNXR137143_c7_r, encoded by HLX49_RS05375.
- H2O + MNXM8263 => MNXM741173 + MNXM1105732 in the cytosol_7. MNXR137143_c7, encoded by HLX49_RS05375.
- MNXM1105732 + MNXM1106762 => H2O + MNXM1092539 in the cytosol_7. MNXR154655_c7_r, encoded by HLX49_RS05375.
- H2O + MNXM1092539 => MNXM1105732 + MNXM1106762 in the cytosol_7. MNXR154655_c7, encoded by HLX49_RS05375.
- MNXM1105732 + MNXM1107769 => H2O + MNXM1092538 in the cytosol_7. MNXR154656_c7_r, encoded by HLX49_RS05375.
- H2O + MNXM1092538 => MNXM1105732 + MNXM1107769 in the cytosol_7. MNXR154656_c7, encoded by HLX49_RS05375.
- MNXM1105732 + MNXM12354 => H2O + MNXM163857 in the cytosol_7. MNXR134413_c7_r, encoded by HLX49_RS03430.
- H2O + MNXM163857 => MNXM1105732 + MNXM12354 in the cytosol_7. MNXR134413_c7, encoded by HLX49_RS03430.
- MNXM1105732 + MNXM434 => MNXM23 + MNXM282 in the cytosol_7. MNXR109738_c7_r, encoded by HLX49_RS03675 or HLX49_RS10335.
- MNXM23 + MNXM729302 + MNXM735173 => H2O + MNXM927 in the cytosol_7. MNXR96943_c7_r, encoded by HLX49_RS00440 or HLX49_RS06915 or HLX49_RS09375.
- H2O + MNXM927 => MNXM23 + MNXM729302 + MNXM735173 in the cytosol_7. MNXR96943_c7, encoded by HLX49_RS00440 or HLX49_RS06915 or HLX49_RS09375.
- MNXM23 + MNXM1705 => MNXM1103847 + MNXM256 in the cytosol_7. MNXR190694_c7_r, encoded by HLX49_RS00190 or HLX49_RS06015 or HLX49_RS10345.
- MNXM1103847 => MNXM1638 in the cytosol_7. MNXR188297_c7, encoded by HLX49_RS00200.
- MNXM1638 => MNXM1103847 in the cytosol_7. MNXR188297_c7_r, encoded by HLX49_RS00200.
- MNXM256 + MNXM740145 => MNXM1024 + MNXM739354 in the cytosol_7. MNXR142260_c7_r, encoded by HLX49_RS11470 or HLX49_RS13680 or HLX49_RS16745 and HLX49_RS13675.
- MNXM256 + MNXM730790 => MNXM1024 + MNXM739428 in the cytosol_7. MNXR144603_c7_r, encoded by HLX49_RS11470 or HLX49_RS13680 or HLX49_RS16745 and HLX49_RS13675.
- MNXM256 + MNXM738205 => MNXM1024 + MNXM739352 in the cytosol_7. MNXR142264_c7_r, encoded by HLX49_RS11470 or HLX49_RS13680 or HLX49_RS16745 and HLX49_RS13675.
- MNXM23 + MNXM732376 => MNXM1105732 + MNXM305 in the cytosol_7. MNXR134416_c7_r, encoded by HLX49_RS03675 or HLX49_RS10335 or HLX49_RS11360.
- MNXM729302 + MNXM1105732 => 2 H2O + MNXM1 + MNXM5613 in the cytosol_7. MNXR145814_c7_r, encoded by HLX49_RS08170.
- MNXM1 + MNXM91692 => MNXM13 + MNXM91271 in the cytosol_7. MNXR136189_c7, encoded by HLX49_RS14615.
- MNXM1 + MNXM1106786 => MNXM13 + MNXM6673 in the cytosol_7. MNXR192681_c7, encoded by HLX49_RS14615.
- MNXM1 + MNXM91071 => MNXM13 + MNXM6748 in the cytosol_7. MNXR100560_c7, encoded by HLX49_RS14615.
- MNXM1 + MNXM738702 + MNXM727389 => MNXM5 + MNXM7517 in the cytosol_7. MNXR145766_c7, encoded by HLX49_RS13940.
- MNXM5 + MNXM728567 => MNXM1 + MNXM738702 + MNXM728615 in the cytosol_7. MNXR152663_c7, encoded by HLX49_RS00815 or HLX49_RS03160 or HLX49_RS07370 or HLX49_RS07620 or HLX49_RS08420 or HLX49_RS10385 or HLX49_RS10390 or HLX49_RS11755.
- H2O + MNXM1 + MNXM1104781 => MNXM1105905 in the cytosol_7. MNXR189353_c7, encoded by HLX49_RS08410.
- H2O + MNXM1105905 => 2 MNXM1 + MNXM727276 + MNXM1105919 in the cytosol_7. MNXR148109_c7, encoded by HLX49_RS00765.
- MNXM1 + MNXM738702 + MNXM1108176 => MNXM5 + MNXM1233 in the cytosol_7. MNXR191939_c7, encoded by HLX49_RS00955 or HLX49_RS10760.
- MNXM8 + MNXM1233 => MNXM1 + MNXM10 + MNXM1108175 in the cytosol_7. MNXR192072_c7_r, encoded by HLX49_RS00955 or HLX49_RS10760.
- MNXM1 + MNXM10 + MNXM1107851 => MNXM8 + MNXM3633 in the cytosol_7. MNXR110845_c7_r, encoded by HLX49_RS06380 or HLX49_RS08325.
- MNXM8 + MNXM3633 => MNXM1 + MNXM10 + MNXM1107851 in the cytosol_7. MNXR110845_c7, encoded by HLX49_RS06380 or HLX49_RS08325.
- 2 MNXM1 + MNXM10 + MNXM1475 => H2O + MNXM8 + MNXM2121 in the cytosol_7. MNXR110855_c7_r, encoded by HLX49_RS06010 or HLX49_RS06195 or HLX49_RS12535 or HLX49_RS12975 or HLX49_RS14125.
- H2O + MNXM8 + MNXM2121 => 2 MNXM1 + MNXM10 + MNXM1475 in the cytosol_7. MNXR110855_c7, encoded by HLX49_RS06010 or HLX49_RS06195 or HLX49_RS12535 or HLX49_RS12975 or HLX49_RS14125.
- MNXM1 + MNXM10 + MNXM733586 => MNXM8 + MNXM733956 in the cytosol_7. MNXR153353_c7_r, encoded by HLX49_RS04835.
- MNXM8 + MNXM733956 => MNXM1 + MNXM10 + MNXM733586 in the cytosol_7. MNXR153353_c7, encoded by HLX49_RS04835.
- MNXM1 + MNXM10 + MNXM1105946 => MNXM8 + MNXM729189 in the cytosol_7. MNXR145167_c7_r, encoded by HLX49_RS03040 or HLX49_RS09490.
- MNXM8 + MNXM729189 => MNXM1 + MNXM10 + MNXM1105946 in the cytosol_7. MNXR145167_c7, encoded by HLX49_RS03040 or HLX49_RS09490.
- MNXM1 + MNXM10 + MNXM733553 => MNXM8 + MNXM740827 in the cytosol_7. MNXR147857_c7_r, encoded by HLX49_RS00955 or HLX49_RS10760.
- MNXM8 + MNXM740827 => MNXM1 + MNXM10 + MNXM733553 in the cytosol_7. MNXR147857_c7, encoded by HLX49_RS00955 or HLX49_RS10760.
- MNXM1 + MNXM10 + MNXM741253 => MNXM8 + MNXM731218 in the cytosol_7. MNXR144969_c7_r, encoded by HLX49_RS13670 or HLX49_RS16735.
- MNXM8 + MNXM731218 => MNXM1 + MNXM10 + MNXM741253 in the cytosol_7. MNXR144969_c7, encoded by HLX49_RS13670 or HLX49_RS16735.
- 2 MNXM1 + MNXM10 + MNXM737 => H2O + MNXM8 + MNXM2483 in the cytosol_7. MNXR111262_c7_r, encoded by HLX49_RS01000 or HLX49_RS00770 or HLX49_RS00710 or HLX49_RS02945 or HLX49_RS06010 or HLX49_RS05990 or HLX49_RS06195 or HLX49_RS12535 or HLX49_RS12975 or HLX49_RS14125 or HLX49_RS14525.
- H2O + MNXM5 + MNXM2483 => 2 MNXM1 + MNXM738702 + MNXM737 in the cytosol_7. MNXR111261_c7, encoded by HLX49_RS16110.
- MNXM1 + MNXM20 + MNXM799 => MNXM13 + MNXM730932 in the cytosol_7. MNXR146406_c7, encoded by HLX49_RS06835.
- MNXM730932 => MNXM23 + MNXM727528 in the cytosol_7. MNXR150169_c7, encoded by HLX49_RS06830.
- MNXM23 + MNXM25 => MNXM1108543 in the cytosol_7. MNXR145550_c7_r, encoded by HLX49_RS07030.
- MNXM23 + MNXM69 => MNXM1106168 in the cytosol_7. MNXR146939_c7_r, encoded by HLX49_RS03865.
- MNXM1106168 => MNXM23 + MNXM69 in the cytosol_7. MNXR146939_c7, encoded by HLX49_RS03865.
- MNXM741173 + MNXM69 => MNXM20 + MNXM29 in the cytosol_7. MNXR100364_c7, encoded by HLX49_RS00895.
- MNXM20 + MNXM728337 => MNXM1103447 + MNXM741173 in the cytosol_7. MNXR190730_c7, encoded by HLX49_RS00920.
- MNXM1103447 + MNXM741173 => MNXM20 + MNXM728337 in the cytosol_7. MNXR190730_c7_r, encoded by HLX49_RS00920.
- MNXM20 + MNXM741175 => MNXM741173 + MNXM1093051 in the cytosol_7. MNXR102220_c7, encoded by HLX49_RS07690.
- H2O + MNXM8 + MNXM1093051 => 2 MNXM1 + MNXM10 + MNXM741173 in the cytosol_7. MNXR103352_c7, encoded by HLX49_RS01000 or HLX49_RS00710 or HLX49_RS06010 or HLX49_RS05990 or HLX49_RS06195 or HLX49_RS12535 or HLX49_RS14125 or HLX49_RS14525.
- MNXM1 + MNXM10 + MNXM731117 => MNXM8 + MNXM1106940 in the cytosol_7. MNXR191302_c7_r, encoded by HLX49_RS03040 or HLX49_RS09490.
- MNXM1106940 => H2O + MNXM731119 in the cytosol_7. MNXR191300_c7, encoded by HLX49_RS08410.
- H2O + MNXM731119 => MNXM1106940 in the cytosol_7. MNXR191300_c7_r, encoded by HLX49_RS08410.
- MNXM8 + MNXM1106940 => MNXM1 + MNXM10 + MNXM731117 in the cytosol_7. MNXR191302_c7, encoded by HLX49_RS03040 or HLX49_RS09490.
- MNXM1 + MNXM10 + MNXM731112 => MNXM8 + MNXM1106938 in the cytosol_7. MNXR191306_c7_r, encoded by HLX49_RS03040 or HLX49_RS09490.
- MNXM1106938 => H2O + MNXM731114 in the cytosol_7. MNXR191304_c7, encoded by HLX49_RS08410.
- H2O + MNXM731114 => MNXM1106938 in the cytosol_7. MNXR191304_c7_r, encoded by HLX49_RS08410.
- MNXM8 + MNXM1106938 => MNXM1 + MNXM10 + MNXM731112 in the cytosol_7. MNXR191306_c7, encoded by HLX49_RS03040 or HLX49_RS09490.
- MNXM1 + MNXM10 + MNXM731107 => MNXM8 + MNXM1106936 in the cytosol_7. MNXR191310_c7_r, encoded by HLX49_RS03040 or HLX49_RS09490.
- MNXM1106936 => H2O + MNXM731109 in the cytosol_7. MNXR191308_c7, encoded by HLX49_RS08410.
- H2O + MNXM731109 => MNXM1106936 in the cytosol_7. MNXR191308_c7_r, encoded by HLX49_RS08410.
- MNXM8 + MNXM1106936 => MNXM1 + MNXM10 + MNXM731107 in the cytosol_7. MNXR191310_c7, encoded by HLX49_RS03040 or HLX49_RS09490.
- MNXM1 + MNXM10 + MNXM91783 => MNXM8 + MNXM1103305 in the cytosol_7. MNXR189195_c7_r, encoded by HLX49_RS03040 or HLX49_RS09490.
- MNXM8 + MNXM1103305 => MNXM1 + MNXM10 + MNXM91783 in the cytosol_7. MNXR189195_c7, encoded by HLX49_RS03040 or HLX49_RS09490.
- MNXM1 + MNXM10 + MNXM739237 => MNXM8 + MNXM730604 in the cytosol_7. MNXR150118_c7_r, encoded by HLX49_RS03040 or HLX49_RS09490.
- MNXM8 + MNXM730604 => MNXM1 + MNXM10 + MNXM739237 in the cytosol_7. MNXR150118_c7, encoded by HLX49_RS03040 or HLX49_RS09490.
- MNXM1 + MNXM10 + MNXM738151 => MNXM8 + MNXM738112 in the cytosol_7. MNXR111673_c7_r, encoded by HLX49_RS03040 or HLX49_RS09490.
- MNXM8 + MNXM738112 => MNXM1 + MNXM10 + MNXM738151 in the cytosol_7. MNXR111673_c7, encoded by HLX49_RS03040 or HLX49_RS09490.
- 2 MNXM1 + MNXM10 + MNXM1043 => H2O + MNXM8 + MNXM7260 in the cytosol_7. MNXR95733_c7_r, encoded by HLX49_RS01000 or HLX49_RS02945 or HLX49_RS06010 or HLX49_RS05990 or HLX49_RS06195 or HLX49_RS12535 or HLX49_RS12975 or HLX49_RS14125 or HLX49_RS14525.
- H2O + MNXM8 + MNXM7260 => 2 MNXM1 + MNXM10 + MNXM1043 in the cytosol_7. MNXR95733_c7, encoded by HLX49_RS01000 or HLX49_RS02945 or HLX49_RS06010 or HLX49_RS05990 or HLX49_RS06195 or HLX49_RS12535 or HLX49_RS12975 or HLX49_RS14125 or HLX49_RS14525.
- MNXM3 + MNXM740696 + MNXM1043 => MNXM1 + MNXM11 + MNXM728294 + MNXM728618 in the cytosol_7. MNXR135721_c7, encoded by HLX49_RS11750.
- H2O + MNXM1 + MNXM6115 => MNXM729302 + MNXM6908 in the cytosol_7. MNXR111785_c7, no gene assigned.
- MNXM9 + MNXM6908 => MNXM1993 + MNXM5554 in the cytosol_7. MNXR111786_c7, encoded by HLX49_RS01180.
- MNXM1104453 + MNXM1993 => MNXM11 + MNXM6123 in the cytosol_7. MNXR190472_c7, encoded by HLX49_RS15935.
- MNXM1993 + MNXM5554 => MNXM9 + MNXM6908 in the cytosol_7. MNXR111786_c7_r, encoded by HLX49_RS01180.
- MNXM9 + MNXM730841 => MNXM1 + MNXM1103205 + MNXM1094080 in the cytosol_7. MNXR107431_c7, encoded by HLX49_RS01180.
- MNXM1 + MNXM738702 + MNXM735438 + MNXM828 => H2O + MNXM5 + MNXM961 in the cytosol_7. MNXR108259_c7, encoded by HLX49_RS14115.
- MNXM5 + MNXM740827 => MNXM1 + MNXM738702 + MNXM733553 in the cytosol_7. MNXR147860_c7, encoded by HLX49_RS00955 or HLX49_RS10760.
- H2O + MNXM1 + MNXM734337 => MNXM741173 + MNXM726749 in the cytosol_7. MNXR148456_c7, encoded by HLX49_RS04190.
- H2O + MNXM726749 => MNXM1 + MNXM29 + MNXM726965 in the cytosol_7. MNXR149049_c7, encoded by HLX49_RS00065.
- 2 MNXM1 + 2 MNXM738702 + MNXM617 => 2 MNXM5 + MNXM1103936 in the cytosol_7. MNXR188902_c7, encoded by HLX49_RS00735 or HLX49_RS01010 or HLX49_RS09185 or HLX49_RS10945 or HLX49_RS16670 and HLX49_RS12040.
- MNXM1 + MNXM1103936 + MNXM257 + MNXM1105928 => MNXM1107623 + MNXM234 + MNXM1102150 in the cytosol_7. MNXR191201_c7_r, encoded by HLX49_RS14830.
- MNXM1103553 + MNXM1107623 => H2O + MNXM1105927 + MNXM344 in the cytosol_7. MNXR162602_c7, encoded by HLX49_RS03790.
- H2O + MNXM344 => MNXM1 + MNXM11 + MNXM736654 in the cytosol_7. MNXR145803_c7, encoded by HLX49_RS15980.
- 12 MNXM1 + 8 MNXM738702 + 4 MNXM731940 + MNXM8756 => 4 H2O + 8 MNXM5 + 4 MNXM13 + 4 MNXM740696 + MNXM8748 in the cytosol_7. MNXR137622_c7, encoded by HLX49_RS07780 or HLX49_RS16155.
- H2O + MNXM5 + MNXM2968 => 2 MNXM1 + MNXM738702 + MNXM5656 in the cytosol_7. MNXR111838_c7, encoded by HLX49_RS01000 or HLX49_RS02945 or HLX49_RS06010 or HLX49_RS05990 or HLX49_RS06195 or HLX49_RS12535 or HLX49_RS12975 or HLX49_RS14125 or HLX49_RS14525.
- 12 MNXM1 + 8 MNXM738702 + 4 MNXM731940 + MNXM7450 => 4 H2O + 8 MNXM5 + 4 MNXM13 + 4 MNXM740696 + MNXM8750 in the cytosol_7. MNXR137623_c7, encoded by HLX49_RS07780 or HLX49_RS16155.
- MNXM5 + MNXM162 => MNXM738702 + MNXM20 + MNXM13 in the cytosol_7. MNXR191122_c7, encoded by HLX49_RS05270.
- MNXM20 + MNXM118 => MNXM741173 + MNXM422 in the cytosol_7. MNXR103337_c7, encoded by HLX49_RS03675.
- MNXM422 => H2O + MNXM1880 in the cytosol_7. MNXR103470_c7, encoded by HLX49_RS07690.
- 2 H2O + MNXM8 + MNXM1880 => 2 MNXM1 + MNXM10 + MNXM192 in the cytosol_7. MNXR114986_c7, encoded by HLX49_RS06010 or HLX49_RS05990 or HLX49_RS12535 or HLX49_RS12975 or HLX49_RS14125.
- 2 MNXM1 + MNXM10 + MNXM402 => H2O + MNXM8 + MNXM11432 in the cytosol_7. MNXR95735_c7_r, encoded by HLX49_RS01000 or HLX49_RS02945 or HLX49_RS06010 or HLX49_RS05990 or HLX49_RS06195 or HLX49_RS12535 or HLX49_RS12975 or HLX49_RS14125 or HLX49_RS14525.
- H2O + MNXM8 + MNXM11432 => 2 MNXM1 + MNXM10 + MNXM402 in the cytosol_7. MNXR95735_c7, encoded by HLX49_RS01000 or HLX49_RS02945 or HLX49_RS06010 or HLX49_RS05990 or HLX49_RS06195 or HLX49_RS12535 or HLX49_RS12975 or HLX49_RS14125 or HLX49_RS14525.
- 2 MNXM1 + MNXM10 + MNXM314 => H2O + MNXM8 + MNXM13002 in the cytosol_7. MNXR95737_c7_r, encoded by HLX49_RS01000 or HLX49_RS02945 or HLX49_RS06010 or HLX49_RS05990 or HLX49_RS06195 or HLX49_RS12535 or HLX49_RS12975 or HLX49_RS14125 or HLX49_RS14525.
- H2O + MNXM8 + MNXM13002 => 2 MNXM1 + MNXM10 + MNXM314 in the cytosol_7. MNXR95737_c7, encoded by HLX49_RS01000 or HLX49_RS02945 or HLX49_RS06010 or HLX49_RS05990 or HLX49_RS06195 or HLX49_RS12535 or HLX49_RS12975 or HLX49_RS14125 or HLX49_RS14525.
- 2 MNXM1 + MNXM10 + MNXM3382 => H2O + MNXM8 + MNXM730613 in the cytosol_7. MNXR152954_c7_r, encoded by HLX49_RS01000 or HLX49_RS02945 or HLX49_RS06010 or HLX49_RS05990 or HLX49_RS06195 or HLX49_RS12535 or HLX49_RS12975 or HLX49_RS14125 or HLX49_RS14525.
- H2O + MNXM8 + MNXM730613 => 2 MNXM1 + MNXM10 + MNXM3382 in the cytosol_7. MNXR152954_c7, encoded by HLX49_RS01000 or HLX49_RS02945 or HLX49_RS06010 or HLX49_RS05990 or HLX49_RS06195 or HLX49_RS12535 or HLX49_RS12975 or HLX49_RS14125 or HLX49_RS14525.
- 2 MNXM1 + MNXM10 + MNXM7416 => H2O + MNXM8 + MNXM8711 in the cytosol_7. MNXR95759_c7_r, encoded by HLX49_RS01000 or HLX49_RS02945 or HLX49_RS06010 or HLX49_RS05990 or HLX49_RS06195 or HLX49_RS12535 or HLX49_RS12975 or HLX49_RS14125 or HLX49_RS14525.
- H2O + MNXM8 + MNXM8711 => 2 MNXM1 + MNXM10 + MNXM7416 in the cytosol_7. MNXR95759_c7, encoded by HLX49_RS01000 or HLX49_RS02945 or HLX49_RS06010 or HLX49_RS05990 or HLX49_RS06195 or HLX49_RS12535 or HLX49_RS12975 or HLX49_RS14125 or HLX49_RS14525.
- 2 MNXM1 + MNXM10 + MNXM750 => H2O + MNXM8 + MNXM2705 in the cytosol_7. MNXR95760_c7_r, encoded by HLX49_RS01000 or HLX49_RS00770 or HLX49_RS00710 or HLX49_RS02945 or HLX49_RS06010 or HLX49_RS05990 or HLX49_RS06195 or HLX49_RS12535 or HLX49_RS12975 or HLX49_RS14125 or HLX49_RS14525.
- H2O + MNXM8 + MNXM2705 => 2 MNXM1 + MNXM10 + MNXM750 in the cytosol_7. MNXR95760_c7, encoded by HLX49_RS01000 or HLX49_RS00770 or HLX49_RS00710 or HLX49_RS02945 or HLX49_RS06010 or HLX49_RS05990 or HLX49_RS06195 or HLX49_RS12535 or HLX49_RS12975 or HLX49_RS14125 or HLX49_RS14525.
- 2 MNXM1 + MNXM10 + MNXM12480 => H2O + MNXM8 + MNXM19927 in the cytosol_7. MNXR95761_c7_r, encoded by HLX49_RS01000 or HLX49_RS02945 or HLX49_RS06010 or HLX49_RS05990 or HLX49_RS06195 or HLX49_RS12535 or HLX49_RS12975 or HLX49_RS14125 or HLX49_RS14525.
- H2O + MNXM8 + MNXM19927 => 2 MNXM1 + MNXM10 + MNXM12480 in the cytosol_7. MNXR95761_c7, encoded by HLX49_RS01000 or HLX49_RS02945 or HLX49_RS06010 or HLX49_RS05990 or HLX49_RS06195 or HLX49_RS12535 or HLX49_RS12975 or HLX49_RS14125 or HLX49_RS14525.
- MNXM1 + MNXM10 + MNXM20 => MNXM8 + MNXM733231 in the cytosol_7. MNXR152922_c7_r, encoded by HLX49_RS10180 or HLX49_RS10190.
- MNXM8 + MNXM733231 => MNXM1 + MNXM10 + MNXM20 in the cytosol_7. MNXR152922_c7, encoded by HLX49_RS10180 or HLX49_RS10190.
- MNXM1 + MNXM10 + MNXM20 => MNXM8 + MNXM1101251 in the cytosol_7. MNXR111769_c7_r, encoded by HLX49_RS10180 or HLX49_RS10190.
- MNXM8 + MNXM1101251 => MNXM1 + MNXM10 + MNXM20 in the cytosol_7. MNXR111769_c7, encoded by HLX49_RS10180 or HLX49_RS10190.
- MNXM1 + MNXM10 + MNXM6955 => H2O + MNXM8 + MNXM3196 in the cytosol_7. MNXR95106_c7_r, encoded by HLX49_RS14340.
- H2O + MNXM8 + MNXM3196 => MNXM1 + MNXM10 + MNXM6955 in the cytosol_7. MNXR95106_c7, encoded by HLX49_RS14340.
- 2 MNXM1 + MNXM10 + MNXM5656 => H2O + MNXM8 + MNXM2968 in the cytosol_7. MNXR111837_c7_r, encoded by HLX49_RS01000 or HLX49_RS02945 or HLX49_RS06010 or HLX49_RS05990 or HLX49_RS06195 or HLX49_RS12535 or HLX49_RS12975 or HLX49_RS14125 or HLX49_RS14525.
- H2O + MNXM8 + MNXM2968 => 2 MNXM1 + MNXM10 + MNXM5656 in the cytosol_7. MNXR111837_c7, encoded by HLX49_RS01000 or HLX49_RS02945 or HLX49_RS06010 or HLX49_RS05990 or HLX49_RS06195 or HLX49_RS12535 or HLX49_RS12975 or HLX49_RS14125 or HLX49_RS14525.
- MNXM1 + MNXM10 + MNXM3835 => MNXM8 + MNXM6074 in the cytosol_7. MNXR111858_c7_r, encoded by HLX49_RS06735.
- MNXM8 + MNXM6074 => MNXM1 + MNXM10 + MNXM3835 in the cytosol_7. MNXR111858_c7, encoded by HLX49_RS06735.
- 2 MNXM1 + MNXM10 + MNXM6085 => H2O + MNXM8 + MNXM3835 in the cytosol_7. MNXR111859_c7_r, encoded by HLX49_RS01000 or HLX49_RS02945 or HLX49_RS06010 or HLX49_RS05990 or HLX49_RS06195 or HLX49_RS12535 or HLX49_RS12975 or HLX49_RS14125 or HLX49_RS14525.
- H2O + MNXM8 + MNXM3835 => 2 MNXM1 + MNXM10 + MNXM6085 in the cytosol_7. MNXR111859_c7, encoded by HLX49_RS01000 or HLX49_RS02945 or HLX49_RS06010 or HLX49_RS05990 or HLX49_RS06195 or HLX49_RS12535 or HLX49_RS12975 or HLX49_RS14125 or HLX49_RS14525.
- MNXM1 + MNXM10 + MNXM6125 => MNXM8 + MNXM6882 in the cytosol_7. MNXR111862_c7_r, encoded by HLX49_RS06735.
- MNXM8 + MNXM6882 => MNXM1 + MNXM10 + MNXM6125 in the cytosol_7. MNXR111862_c7, encoded by HLX49_RS06735.
- 2 MNXM1 + MNXM10 + MNXM726250 => H2O + MNXM8 + MNXM730481 in the cytosol_7. MNXR150234_c7_r, encoded by HLX49_RS01000 or HLX49_RS02945 or HLX49_RS06010 or HLX49_RS05990 or HLX49_RS06195 or HLX49_RS12535 or HLX49_RS12975 or HLX49_RS14125.
- H2O + MNXM8 + MNXM730481 => 2 MNXM1 + MNXM10 + MNXM726250 in the cytosol_7. MNXR150234_c7, encoded by HLX49_RS01000 or HLX49_RS02945 or HLX49_RS06010 or HLX49_RS05990 or HLX49_RS06195 or HLX49_RS12535 or HLX49_RS12975 or HLX49_RS14125.
- 2 MNXM1 + MNXM10 + MNXM4661 => H2O + MNXM8 + MNXM4040 in the cytosol_7. MNXR94915_c7_r, encoded by HLX49_RS16110.
- H2O + MNXM8 + MNXM4040 => 2 MNXM1 + MNXM10 + MNXM4661 in the cytosol_7. MNXR94915_c7, encoded by HLX49_RS16110.
- 2 MNXM1 + MNXM10 + MNXM3331 => H2O + MNXM8 + MNXM4077 in the cytosol_7. MNXR95031_c7_r, encoded by HLX49_RS16110.
- H2O + MNXM8 + MNXM4077 => 2 MNXM1 + MNXM10 + MNXM3331 in the cytosol_7. MNXR95031_c7, encoded by HLX49_RS16110.
- 2 MNXM1 + MNXM10 + MNXM1104585 => MNXM8 + MNXM10007 in the cytosol_7. MNXR124968_c7_r, encoded by HLX49_RS10365.
- MNXM10007 => H2O + MNXM1 + MNXM1104649 in the cytosol_7. MNXR125514_c7_r, encoded by HLX49_RS08410.
- 15 MNXM1 + 10 MNXM738702 + 5 MNXM731940 + MNXM8603 => 5 H2O + 10 MNXM5 + 5 MNXM13 + 5 MNXM740696 + MNXM8998 in the cytosol_7. MNXR137624_c7, encoded by HLX49_RS07780 or HLX49_RS16155.
- MNXM5 + MNXM3963 => MNXM738702 + MNXM20 + MNXM13 in the cytosol_7. MNXR173084_c7, encoded by HLX49_RS05270.
- MNXM20 + MNXM729177 => MNXM741173 + MNXM1563 in the cytosol_7. MNXR104301_c7, encoded by HLX49_RS06020 or HLX49_RS10355.
- MNXM741173 + MNXM1456 => MNXM20 + MNXM1482 in the cytosol_7. MNXR95852_c7, encoded by HLX49_RS10705.
- H2O + MNXM1482 => MNXM9 + MNXM1281 in the cytosol_7. MNXR100642_c7, encoded by HLX49_RS10660 or HLX49_RS13930.
- MNXM9 + MNXM1106995 => MNXM1105935 + MNXM1106067 in the cytosol_7. MNXR191267_c7, encoded by HLX49_RS00270.
- MNXM9 + MNXM1106995 => MNXM1106067 + MNXM2138 in the cytosol_7. MNXR115123_c7, encoded by HLX49_RS00270.
- MNXM1103104 + MNXM9 => H2O + MNXM1102189 in the cytosol_7. MNXR190448_c7_r, encoded by HLX49_RS12730.
- H2O + MNXM1102189 => MNXM1103104 + MNXM9 in the cytosol_7. MNXR190448_c7, encoded by HLX49_RS12730.
- MNXM3 + MNXM1103104 => MNXM1 + MNXM40333 + MNXM1104823 in the cytosol_7. MNXR188986_c7, encoded by HLX49_RS06440.
- 15 MNXM1 + 10 MNXM738702 + 5 MNXM731940 + MNXM8756 => 5 H2O + 10 MNXM5 + 5 MNXM13 + 5 MNXM740696 + MNXM8752 in the cytosol_7. MNXR137626_c7, encoded by HLX49_RS07780 or HLX49_RS16155.
- MNXM5 + MNXM1105855 => MNXM1 + MNXM738702 + MNXM1104491 in the cytosol_7. MNXR192435_c7, encoded by HLX49_RS04475.
- MNXM1 + MNXM738702 + MNXM1104491 => MNXM5 + MNXM1105856 in the cytosol_7. MNXR191105_c7_r, encoded by HLX49_RS04475.
- MNXM1105856 => MNXM1105858 in the cytosol_7. MNXR191107_c7_r, encoded by HLX49_RS06910.
- MNXM5 + MNXM1105858 => MNXM1 + MNXM738702 + MNXM1104491 in the cytosol_7. MNXR192434_c7, encoded by HLX49_RS04475.
- MNXM1 + MNXM738702 + MNXM1104491 => MNXM5 + MNXM1105855 in the cytosol_7. MNXR192435_c7_r, encoded by HLX49_RS04475.
- MNXM1105855 => MNXM1107898 in the cytosol_7. MNXR145972_c7, encoded by HLX49_RS06910.
- MNXM1107898 => MNXM1105856 in the cytosol_7. MNXR191976_c7_r, encoded by HLX49_RS06910.
- MNXM1105856 => MNXM1106068 in the cytosol_7. MNXR136808_c7_r, encoded by HLX49_RS00510.
- MNXM1106068 => MNXM1105856 in the cytosol_7. MNXR136808_c7, encoded by HLX49_RS00510.
- MNXM1107898 => MNXM1105857 in the cytosol_7. MNXR191977_c7_r, encoded by HLX49_RS00960.
- MNXM1105857 => MNXM1107898 in the cytosol_7. MNXR191977_c7, encoded by HLX49_RS00960.
- MNXM1107898 => MNXM1105858 in the cytosol_7. MNXR191975_c7_r, encoded by HLX49_RS06910.
- MNXM1105858 + MNXM1105810 => H2O + MNXM448 in the cytosol_7. MNXR99591_c7_r, encoded by HLX49_RS10950.
- H2O + MNXM448 => MNXM1105858 + MNXM1105810 in the cytosol_7. MNXR99591_c7, encoded by HLX49_RS10950.
- MNXM1105858 => MNXM1106065 in the cytosol_7. MNXR192018_c7_r, encoded by HLX49_RS02210 or HLX49_RS12390.
- MNXM1106065 => MNXM1105858 in the cytosol_7. MNXR192018_c7, encoded by HLX49_RS02210 or HLX49_RS12390.
- MNXM1105858 => MNXM1106068 in the cytosol_7. MNXR145962_c7_r, encoded by HLX49_RS00510.
- H2O + MNXM448 => MNXM1105858 + MNXM1137670 in the cytosol_7. MNXR192042_c7, encoded by HLX49_RS03750.
- H2O + MNXM448 => MNXM1105856 + MNXM1105026 in the cytosol_7. MNXR173121_c7, encoded by HLX49_RS00725 or HLX49_RS03750.
- MNXM3 + MNXM1105026 => MNXM1 + MNXM40333 + MNXM1105856 in the cytosol_7. MNXR107081_c7, encoded by HLX49_RS09195 or HLX49_RS16660.
- 18 MNXM1 + 12 MNXM738702 + 6 MNXM731940 + MNXM8603 => 6 H2O + 12 MNXM5 + 6 MNXM13 + 6 MNXM740696 + MNXM8708 in the cytosol_7. MNXR137628_c7, encoded by HLX49_RS07780 or HLX49_RS16155.
- MNXM5 + MNXM737068 => MNXM1 + MNXM738702 + MNXM146363 in the cytosol_7. MNXR173194_c7, encoded by HLX49_RS00955 or HLX49_RS10760.
- MNXM1 + MNXM738702 + MNXM146363 => MNXM5 + MNXM737068 in the cytosol_7. MNXR173194_c7_r, encoded by HLX49_RS00955 or HLX49_RS10760.
- MNXM5 + MNXM737068 => MNXM1 + MNXM738702 + MNXM5071 in the cytosol_7. MNXR173195_c7, encoded by HLX49_RS00955 or HLX49_RS10760.
- MNXM1 + cpd90019 => MNXM13 + MNXM11919 in the cytosol_7. MNXR137708_c7, no gene assigned.
- MNXM11919 => MNXM101100 in the cytosol_7. MNXR137709_c7, encoded by HLX49_RS10745.
- MNXM101100 => MNXM9 + MNXM3288 in the cytosol_7. MNXR137710_c7, no gene assigned.
- MNXM9 + MNXM3288 => MNXM101100 in the cytosol_7. MNXR137710_c7_r, no gene assigned.
- MNXM101100 => MNXM11919 in the cytosol_7. MNXR137709_c7_r, encoded by HLX49_RS10745.
- MNXM1 + MNXM3 + MNXM11919 => MNXM40333 + MNXM83 in the cytosol_7. MNXR113468_c7, no gene assigned.
- MNXM40333 + MNXM729018 => MNXM3 + MNXM735704 in the cytosol_7. MNXR146894_c7_r, no gene assigned.
- H2O + 2 MNXM3 + MNXM60 + MNXM37 => 2 MNXM1 + MNXM9 + 2 MNXM40333 + MNXM741173 + MNXM138 in the cytosol_7. MNXR96485_c7, encoded by HLX49_RS00630 or HLX49_RS00635 or (HLX49_RS00630 and HLX49_RS00635) or (HLX49_RS16835 and HLX49_RS16840).
- MNXM1 + 3 MNXM738702 + 4 MNXM735438 + 2 MNXM739527 => 4 H2O + 3 MNXM5 + 2 MNXM732471 + 2 MNXM1107903 in the cytosol_7. MNXR191214_c7, encoded by HLX49_RS01020.
- MNXM5 + MNXM740330 => MNXM1 + MNXM738702 + MNXM730690 in the cytosol_7. MNXR173234_c7, encoded by HLX49_RS00955 or HLX49_RS10760.
- 3 MNXM1 + MNXM2588 => MNXM5657 in the cytosol_7. MNXR112360_c7, encoded by HLX49_RS09310.
- MNXM5657 => 3 MNXM1 + MNXM2588 in the cytosol_7. MNXR112360_c7_r, encoded by HLX49_RS09310.
- 3 MNXM1 + MNXM1103601 => MNXM1103883 in the cytosol_7. MNXR112240_c7, encoded by HLX49_RS10380.
- MNXM1103883 => 3 MNXM1 + MNXM1103601 in the cytosol_7. MNXR112240_c7_r, encoded by HLX49_RS10380.
- MNXM1 + MNXM738702 + MNXM112 => MNXM5 + MNXM1233 in the cytosol_7. MNXR173151_c7, encoded by HLX49_RS00955 or HLX49_RS10760.
- MNXM5 + MNXM1233 => MNXM1 + MNXM738702 + MNXM112 in the cytosol_7. MNXR173151_c7_r, encoded by HLX49_RS00955 or HLX49_RS10760.
- MNXM112 => MNXM1108175 in the cytosol_7. MNXR153745_c7, encoded by HLX49_RS12640.
- MNXM1108175 => MNXM1092490 in the cytosol_7. MNXR157513_c7, no gene assigned.
- MNXM3 + MNXM1092490 => MNXM1 + MNXM40333 + MNXM1106067 in the cytosol_7. MNXR157512_c7, encoded by HLX49_RS12630.
- MNXM1 + MNXM738702 + MNXM1108175 => MNXM5 + MNXM1233 in the cytosol_7. MNXR191940_c7, encoded by HLX49_RS00955 or HLX49_RS10760.
- MNXM5 + MNXM1233 => MNXM1 + MNXM738702 + MNXM1108175 in the cytosol_7. MNXR191940_c7_r, encoded by HLX49_RS00955 or HLX49_RS10760.
- MNXM3 + MNXM1108175 => MNXM1 + MNXM40333 + MNXM1106067 in the cytosol_7. MNXR192436_c7, encoded by HLX49_RS12630.
- 2 H2O + MNXM1 + MNXM6272 => MNXM729302 + MNXM331 in the cytosol_7. MNXR173257_c7, encoded by HLX49_RS08170.
- MNXM3 + MNXM331 + MNXM732162 => MNXM1 + MNXM9 + MNXM40333 + MNXM741611 in the cytosol_7. MNXR146662_c7, encoded by HLX49_RS03995.
- 2 H2O + MNXM1 + MNXM5613 => MNXM1105731 + MNXM729302 in the cytosol_7. MNXR173339_c7, encoded by HLX49_RS08170.
- MNXM3 + 2 MNXM1105731 => MNXM1 + MNXM9 + MNXM40333 + MNXM1104679 in the cytosol_7. MNXR190644_c7, encoded by HLX49_RS14235.
- MNXM3 + MNXM1104679 + MNXM739165 => MNXM1 + MNXM9 + MNXM40333 + MNXM740296 in the cytosol_7. MNXR151761_c7, encoded by HLX49_RS03985.
- MNXM1 + MNXM1104266 + MNXM733230 => MNXM26 + MNXM3159 in the cytosol_7. MNXR116529_c7, encoded by HLX49_RS09310.
- MNXM26 + MNXM3159 => MNXM1 + MNXM1104266 + MNXM1101251 in the cytosol_7. MNXR108580_c7_r, encoded by HLX49_RS09310.
- MNXM1104266 + MNXM124 => MNXM1 + MNXM727276 + MNXM501 in the cytosol_7. MNXR188856_c7, encoded by HLX49_RS08310.
- MNXM1 + MNXM1104266 + MNXM733231 => MNXM26 + MNXM3159 in the cytosol_7. MNXR173359_c7, encoded by HLX49_RS09310.
- MNXM1 + MNXM26 + MNXM731932 => MNXM732923 + MNXM731457 in the cytosol_7. MNXR134492_c7_r, encoded by HLX49_RS09375.
- MNXM732923 + MNXM731457 => MNXM1 + MNXM26 + MNXM731932 in the cytosol_7. MNXR134492_c7, encoded by HLX49_RS09375.
- MNXM1 + MNXM1107418 + MNXM490899 => MNXM2032 in the cytosol_7. MNXR112192_c7, encoded by HLX49_RS06120.
- H2O + MNXM735438 + MNXM2032 => 2 MNXM1 + MNXM726339 + MNXM490899 in the cytosol_7. MNXR112193_c7, encoded by HLX49_RS06120.
- 2 MNXM1 + 2 MNXM738702 + MNXM19347 => 2 H2O + 2 MNXM5 + MNXM1093360 in the cytosol_7. MNXR112800_c7, encoded by HLX49_RS16415.
- MNXM5 + MNXM740330 => MNXM1 + MNXM738702 + MNXM735718 in the cytosol_7. MNXR173235_c7, encoded by HLX49_RS00955 or HLX49_RS10760.
- MNXM1 + MNXM1104890 + MNXM4356 => MNXM1102128 + MNXM19914 in the cytosol_7. MNXR112851_c7, encoded by HLX49_RS10600.
- MNXM1102128 + MNXM7535 => MNXM1104702 + MNXM7956 in the cytosol_7. MNXR144713_c7_r, encoded by HLX49_RS10600.
- MNXM1104702 + MNXM7957 => MNXM1102128 + MNXM7536 in the cytosol_7. MNXR144716_c7, encoded by HLX49_RS10600.
- 24 MNXM1102128 + MNXM8989 => 24 MNXM1104529 + MNXM5882 in the cytosol_7. MNXR136303_c7_r, encoded by HLX49_RS12715 and HLX49_RS04415.
- MNXM1104529 + MNXM732171 => MNXM1102128 + MNXM728115 in the cytosol_7. MNXR146661_c7, encoded by HLX49_RS07170.
- 24 MNXM1102128 + MNXM8312 => 24 MNXM1104529 + MNXM5623 in the cytosol_7. MNXR136310_c7_r, encoded by HLX49_RS12715 and HLX49_RS04415.
- MNXM1104529 + MNXM733032 => MNXM1104823 + MNXM1101902 in the cytosol_7. MNXR152763_c7, encoded by HLX49_RS04415 or HLX49_RS12715.
- 24 MNXM1104529 + MNXM5882 => 24 MNXM1102128 + MNXM8989 in the cytosol_7. MNXR136303_c7, encoded by HLX49_RS12715 and HLX49_RS04415.
- MNXM1102128 + MNXM6244 => MNXM1104702 + MNXM7539 in the cytosol_7. MNXR144706_c7_r, encoded by HLX49_RS10600.
- MNXM1104702 + MNXM7956 => MNXM1102128 + MNXM7535 in the cytosol_7. MNXR144713_c7, encoded by HLX49_RS10600.
- MNXM1102128 + MNXM7540 => MNXM1104702 + MNXM7961 in the cytosol_7. MNXR144714_c7_r, encoded by HLX49_RS10600.
- MNXM1104702 + MNXM7539 => MNXM1102128 + MNXM6244 in the cytosol_7. MNXR144706_c7, encoded by HLX49_RS10600.
- MNXM1102128 + MNXM6243 => MNXM1104702 + MNXM7538 in the cytosol_7. MNXR144708_c7_r, encoded by HLX49_RS10600.
- MNXM1104702 + MNXM7961 => MNXM1102128 + MNXM7540 in the cytosol_7. MNXR144714_c7, encoded by HLX49_RS10600.
- MNXM1102128 + MNXM6245 => MNXM1104702 + MNXM7540 in the cytosol_7. MNXR144705_c7_r, encoded by HLX49_RS10600.
- MNXM1104702 + MNXM7538 => MNXM1102128 + MNXM6243 in the cytosol_7. MNXR144708_c7, encoded by HLX49_RS10600.
- MNXM1102128 + MNXM6247 => MNXM1104702 + MNXM7542 in the cytosol_7. MNXR144700_c7_r, encoded by HLX49_RS10600.
- MNXM1104702 + MNXM7540 => MNXM1102128 + MNXM6245 in the cytosol_7. MNXR144705_c7, encoded by HLX49_RS10600.
- MNXM1102128 + MNXM7543 => MNXM1104702 + MNXM4217 in the cytosol_7. MNXR144711_c7_r, encoded by HLX49_RS10600.
- MNXM1104702 + MNXM7542 => MNXM1102128 + MNXM6247 in the cytosol_7. MNXR144700_c7, encoded by HLX49_RS10600.
- MNXM1102128 + MNXM6240 => MNXM1104702 + MNXM7535 in the cytosol_7. MNXR144704_c7_r, encoded by HLX49_RS10600.
- MNXM1104702 + MNXM4217 => MNXM1102128 + MNXM7543 in the cytosol_7. MNXR144711_c7, encoded by HLX49_RS10600.
- MNXM1102128 + MNXM7537 => MNXM1104702 + MNXM7958 in the cytosol_7. MNXR144712_c7_r, encoded by HLX49_RS10600.
- MNXM1104702 + MNXM7535 => MNXM1102128 + MNXM6240 in the cytosol_7. MNXR144704_c7, encoded by HLX49_RS10600.
- 24 MNXM1102128 + MNXM8772 => 24 MNXM1104529 + MNXM5794 in the cytosol_7. MNXR136309_c7_r, encoded by HLX49_RS12715 and HLX49_RS04415.
- 24 MNXM1104529 + MNXM5623 => 24 MNXM1102128 + MNXM8312 in the cytosol_7. MNXR136310_c7, encoded by HLX49_RS12715 and HLX49_RS04415.
- MNXM1102128 + MNXM6242 => MNXM1104702 + MNXM7537 in the cytosol_7. MNXR144703_c7_r, encoded by HLX49_RS10600.
- MNXM1104702 + MNXM7958 => MNXM1102128 + MNXM7537 in the cytosol_7. MNXR144712_c7, encoded by HLX49_RS10600.
- MNXM1102128 + MNXM6248 => MNXM1104702 + MNXM7543 in the cytosol_7. MNXR144702_c7_r, encoded by HLX49_RS10600.
- MNXM1104702 + MNXM7537 => MNXM1102128 + MNXM6242 in the cytosol_7. MNXR144703_c7, encoded by HLX49_RS10600.
- MNXM1102128 + MNXM7538 => MNXM1104702 + MNXM7959 in the cytosol_7. MNXR144717_c7_r, encoded by HLX49_RS10600.
- MNXM1104702 + MNXM7543 => MNXM1102128 + MNXM6248 in the cytosol_7. MNXR144702_c7, encoded by HLX49_RS10600.
- MNXM1102128 + MNXM7542 => MNXM1104702 + MNXM3132 in the cytosol_7. MNXR144709_c7_r, encoded by HLX49_RS10600.
- MNXM1104702 + MNXM7959 => MNXM1102128 + MNXM7538 in the cytosol_7. MNXR144717_c7, encoded by HLX49_RS10600.
- 24 MNXM1102128 + MNXM9122 => 24 MNXM1104529 + MNXM5933 in the cytosol_7. MNXR136305_c7_r, encoded by HLX49_RS12715 and HLX49_RS04415.
- 24 MNXM1104529 + MNXM5794 => 24 MNXM1102128 + MNXM8772 in the cytosol_7. MNXR136309_c7, encoded by HLX49_RS12715 and HLX49_RS04415.
- 24 MNXM1102128 + MNXM8765 => 24 MNXM1104529 + MNXM5793 in the cytosol_7. MNXR136311_c7_r, encoded by HLX49_RS12715 and HLX49_RS04415.
- 24 MNXM1104529 + MNXM5933 => 24 MNXM1102128 + MNXM9122 in the cytosol_7. MNXR136305_c7, encoded by HLX49_RS12715 and HLX49_RS04415.
- MNXM1102128 + MNXM738097 => MNXM1104702 + MNXM738094 in the cytosol_7. MNXR152177_c7_r, encoded by HLX49_RS12515.
- MNXM1104702 + MNXM3132 => MNXM1102128 + MNXM7542 in the cytosol_7. MNXR144709_c7, encoded by HLX49_RS10600.
- MNXM1102128 + MNXM6246 => MNXM1104702 + MNXM7541 in the cytosol_7. MNXR144701_c7_r, encoded by HLX49_RS10600.
- MNXM1104702 + MNXM738094 => MNXM1102128 + MNXM738097 in the cytosol_7. MNXR152177_c7, encoded by HLX49_RS12515.
- MNXM1102128 + MNXM7539 => MNXM1104702 + MNXM7960 in the cytosol_7. MNXR144715_c7_r, encoded by HLX49_RS10600.
- MNXM1104702 + MNXM7541 => MNXM1102128 + MNXM6246 in the cytosol_7. MNXR144701_c7, encoded by HLX49_RS10600.
- MNXM1102128 + MNXM7541 => MNXM1104702 + MNXM2902 in the cytosol_7. MNXR144710_c7_r, encoded by HLX49_RS10600.
- MNXM1104702 + MNXM7960 => MNXM1102128 + MNXM7539 in the cytosol_7. MNXR144715_c7, encoded by HLX49_RS10600.
- 24 MNXM1102128 + MNXM8894 => 24 MNXM1104529 + MNXM5827 in the cytosol_7. MNXR136304_c7_r, encoded by HLX49_RS12715 and HLX49_RS04415.
- 24 MNXM1104529 + MNXM5793 => 24 MNXM1102128 + MNXM8765 in the cytosol_7. MNXR136311_c7, encoded by HLX49_RS12715 and HLX49_RS04415.
- 24 MNXM1102128 + MNXM8777 => 24 MNXM1104529 + MNXM5797 in the cytosol_7. MNXR136308_c7_r, encoded by HLX49_RS12715 and HLX49_RS04415.
- MNXM1 + MNXM1104529 + MNXM728567 => MNXM740696 + MNXM1107761 in the cytosol_7. MNXR146649_c7, encoded by HLX49_RS11750.
- MNXM1104283 + MNXM740696 => MNXM727276 + MNXM728548 in the cytosol_7. MNXR151376_c7_r, encoded by HLX49_RS11760 and HLX49_RS09745.
- MNXM3 + MNXM727276 + MNXM65318 => MNXM11 + MNXM728294 + MNXM90369 in the cytosol_7. MNXR136032_c7, encoded by HLX49_RS00815 or HLX49_RS06820 or HLX49_RS07370 or HLX49_RS07620 or HLX49_RS08420 or HLX49_RS10385 or HLX49_RS10390.
- MNXM3 + MNXM236 + MNXM727276 => MNXM1 + MNXM11 + MNXM728294 + MNXM1104352 in the cytosol_7. MNXR190231_c7, encoded by HLX49_RS00815 or HLX49_RS06820 or HLX49_RS07370 or HLX49_RS07620 or HLX49_RS08420 or HLX49_RS10385 or HLX49_RS10390.
- H2O + MNXM1104352 => MNXM1 + MNXM236 + MNXM727276 in the cytosol_7. MNXR190988_c7, no gene assigned.
- MNXM1 + MNXM731940 => MNXM13 + MNXM727677 in the cytosol_7. MNXR145493_c7, encoded by HLX49_RS07780 or HLX49_RS16155.
- MNXM727276 + MNXM727677 => MNXM1104266 + MNXM740696 in the cytosol_7. MNXR152849_c7_r, encoded by HLX49_RS00815 or HLX49_RS03160 or HLX49_RS07370 or HLX49_RS07620 or HLX49_RS07775 or HLX49_RS08420 or HLX49_RS10385 or HLX49_RS10390 and HLX49_RS09750.
- MNXM1104266 + MNXM124 => MNXM1 + MNXM727276 + MNXM1679 in the cytosol_7. MNXR188858_c7, encoded by HLX49_RS08310.
- MNXM1 + MNXM83 + MNXM1102546 => MNXM11 + MNXM7283 in the cytosol_7. MNXR112247_c7, encoded by HLX49_RS05145.
- MNXM83 + MNXM7283 => MNXM1 + MNXM11 + MNXM7286 in the cytosol_7. MNXR112248_c7, encoded by HLX49_RS05145.
- MNXM1 + MNXM738702 + MNXM17203 => MNXM5 + MNXM8527 in the cytosol_7. MNXR182036_c7, encoded by HLX49_RS13940.
- MNXM5 + MNXM162 => MNXM1 + MNXM738702 + MNXM1093495 in the cytosol_7. MNXR191205_c7, encoded by HLX49_RS05270.
- MNXM1 + MNXM738702 + MNXM1093495 => MNXM5 + MNXM89661 in the cytosol_7. MNXR191204_c7_r, encoded by HLX49_RS05270.
- MNXM5 + MNXM3963 => MNXM1 + MNXM738702 + MNXM1093495 in the cytosol_7. MNXR173259_c7, encoded by HLX49_RS05270.
- MNXM1 + MNXM738702 + MNXM1093495 => MNXM5 + MNXM162 in the cytosol_7. MNXR191205_c7_r, encoded by HLX49_RS05270.
- MNXM162 => MNXM25 + MNXM69 in the cytosol_7. MNXR191124_c7, encoded by HLX49_RS07030.
- MNXM25 + MNXM730062 => MNXM1104774 + MNXM1107192 in the cytosol_7. MNXR106517_c7_r, encoded by HLX49_RS00855 and HLX49_RS05975.
- MNXM1107192 + MNXM232 => MNXM46 + MNXM191 in the cytosol_7. MNXR101440_c7, no gene assigned.
- MNXM46 + MNXM696 => MNXM1108206 + MNXM737312 in the cytosol_7. MNXR147400_c7, encoded by HLX49_RS06020 or HLX49_RS10355.
- H2O + MNXM735438 + MNXM1108206 => MNXM729302 + MNXM46 + MNXM732620 in the cytosol_7. MNXR154806_c7, encoded by HLX49_RS02860.
- MNXM741173 + MNXM46 => MNXM20 + MNXM1108206 in the cytosol_7. MNXR192556_c7_r, encoded by HLX49_RS06020 or HLX49_RS06915 or HLX49_RS10355 or HLX49_RS12070.
- MNXM735438 + MNXM1108206 => MNXM1 + MNXM732620 + MNXM599 in the cytosol_7. MNXR96094_c7, encoded by HLX49_RS02860.
- 2 MNXM1 + 2 MNXM732620 + MNXM53152 => 4 H2O + 2 MNXM13 + MNXM78362 in the cytosol_7. MNXR184212_c7, encoded by HLX49_RS16000.
- H2O + MNXM1103344 + MNXM78362 => MNXM1 + MNXM11 + MNXM727785 in the cytosol_7. MNXR134798_c7, encoded by HLX49_RS03815 and HLX49_RS03875.